Path2Models BMID000000140455: Benzoate degradation
Organism: Intrasporangium calvum (strain ATCC 23552 / DSM 43043 / JCM 3097 / NBRC 12989 / 7 KIP)
18 reactions and 38 genes.
The model assigns no subsystems; reactions are grouped by the KEGG pathway of their KEGG reaction, so a group may be only a fragment of its pathway. Arrows are two-way because the pipeline did not curate directions.

1. (S)-3-Hydroxybutanoyl-CoA hydro-lyase, EC 4.2.1.-, 4.2.1.116, 4.2.1.17, 4.2.1.55
   H2O + crotonoyl-CoA(4-) ⇌ (S)-3-hydroxybutanoyl-CoA(4-)  (intracellular)
   Genes: Intca_0259 or Intca_1618 or MetaCyc_GH9U_263_MONOMER or MetaCyc_GH9U_399_MONOMER or MetaCyc_GH9U_1647_MONOMER or MetaCyc_GH9U_3186_MONOMER or MetaCyc_GH9U_3189_MONOMER

2. (S)-3-Hydroxybutanoyl-CoA:NADP+ oxidoreductase, EC 1.1.1.157, 1.1.1.35
   H(+) + acetoacetyl-CoA(4-) + NADPH ⇌ (S)-3-hydroxybutanoyl-CoA(4-) + NADP(+)  (intracellular)
   Genes: Intca_0237 or Intca_2421

3. Acetyl-CoA:acetyl-CoA C-acetyltransferase, EC 2.3.1.16, 2.3.1.9
   CoA + acetoacetyl-CoA(4-) ⇌ 2 acetyl-CoA(4-)  (intracellular)
   Genes: Intca_0938 or Intca_1413 or Intca_1890 or Intca_2410

4. Succinyl-CoA:acetyl-CoA C-acyltransferase, EC 2.3.1.-, 2.3.1.16, 2.3.1.174
   CoA + 3-oxoadipyl-CoA(5-) ⇌ acetyl-CoA(4-) + succinyl-CoA(5-)  (intracellular)
   Genes: Intca_1913

5. acetaldehyde:NAD+ oxidoreductase (CoA-acetylating), EC 1.2.1.10
   H(+) + NADH(2-) + acetyl-CoA(4-) ⇌ CoA + acetaldehyde + NAD(+)  (intracellular)
   Genes: Intca_1095 or MetaCyc_GH9U_1108_MONOMER or MetaCyc_GH9U_1240_MONOMER or MetaCyc_GH9U_1505_MONOMER or MetaCyc_GH9U_2187_MONOMER or MetaCyc_GH9U_2295_MONOMER or MetaCyc_GH9U_2393_MONOMER or MetaCyc_GH9U_1112_MONOMER

6. 4-hydroxy-2-oxopentanoate pyruvate-lyase (acetaldehyde-forming), EC 4.1.3.39
   pyruvate + acetaldehyde ⇌ 4-hydroxy-2-oxopentanoate  (intracellular)
   Genes: Intca_1094 or MetaCyc_GH9U_1111_MONOMER

7. R02601, EC 4.2.1.-, 4.2.1.80
   H2O + 2-Hydroxy-2,4-pentadienoate ⇌ 4-hydroxy-2-oxopentanoate  (intracellular)
   Genes: MetaCyc_GH9U_1113_MONOMER

8. benzene,NADH:oxygene 1,2-oxidoreductase, EC 1.14.12.3
   H(+) + NADH(2-) + benzene + dioxygen ⇌ cis-1,2-dihydrobenzene-1,2-diol + NAD(+)  (intracellular)
   Genes: Intca_2070

9. R05582, EC 1.1.1.-
   H(+) + NADH(2-) + 2-ketocyclohexane-1-carboxyl-CoA ⇌ 2-hydroxy-cyclohexane-1-carboxyl-CoA + NAD(+)  (intracellular)
   Genes: Intca_0379

10. 2-Hydroxymuconate semialdehyde:NAD+ 6-oxidoreductase, EC 1.2.1.-, 1.2.1.32, 1.2.1.85
   2-Hydroxymuconate semialdehyde + H2O + NAD(+) ⇌ H(+) + NADH(2-) + (3E)-2-oxohex-3-enedioate  (intracellular)
   Genes: MetaCyc_GH9U_1108_MONOMER

11. R03966, EC 5.3.2.-, 5.3.2.6
   (3E)-2-oxohex-3-enedioate ⇌ (3E)-2-oxohex-3-enedioate  (intracellular)
   Genes: Intca_1092 or MetaCyc_GH9U_1109_MONOMER

12. 4-Oxalocrotonate carboxy-lyase, EC 4.1.1.77
   H(+) + (3E)-2-oxohex-3-enedioate ⇌ CO(2) + 2-Hydroxy-2,4-pentadienoate  (intracellular)
   Genes: Intca_1093 or MetaCyc_GH9U_1110_MONOMER

13. 2-hydroxymuconate-semialdehyde formylhydrolase, EC 3.7.1.9
   2-Hydroxymuconate semialdehyde + H2O ⇌ H(+) + formate + 2-Hydroxy-2,4-pentadienoate  (intracellular)
   Genes: MetaCyc_GH9U_1107_MONOMER

14. 2,3-dihydroxybenzenesulfonate 2,3-dioxygenase, EC 1.13.11.2
   H2O + 2,3-dihydroxybenzenesulfonate + dioxygen ⇌ 2 H(+) + (3E)-2-oxohex-3-enedioate + HSO(3)(-)  (intracellular)
   Genes: Intca_1103 or MetaCyc_GH9U_1120_MONOMER

15. Succinyl-CoA:3-oxoadipate CoA-transferase, EC 2.8.3.6
   3-oxoadipate + succinyl-CoA(5-) ⇌ 3-oxoadipyl-CoA(5-) + succinate(2-)  (intracellular)
   Genes: Intca_0851 or Intca_0852

16. R05619, EC 1.3.-.-
   AH2 + cyclohex-1-ene-1-carboxyl-CoA ⇌ cyclohexane-1-carboxyl-CoA + an oxidized electron acceptor  (intracellular)
   Genes: Intca_0380

17. R05620, EC 6.2.1.-
   diphosphate(3-) + AMP + cyclohexane-1-carboxyl-CoA ⇌ CoA + ATP + cyclohexanecarboxylate  (intracellular)
   Genes: Intca_0378

18. Catechol:oxygen 2,3-oxidoreductase (decyclizing), EC 1.13.11.2
   H(+) + 2-Hydroxymuconate semialdehyde ⇌ H(+) + catechol + dioxygen  (intracellular)
   Genes: Intca_1103 or MetaCyc_GH9U_1120_MONOMER

Genes: Intca_0259, Intca_1618, MetaCyc_GH9U_263_MONOMER, MetaCyc_GH9U_399_MONOMER, MetaCyc_GH9U_1647_MONOMER, MetaCyc_GH9U_3186_MONOMER, MetaCyc_GH9U_3189_MONOMER, Intca_0938, Intca_1413, Intca_1890, Intca_2410, Intca_1094, MetaCyc_GH9U_1111_MONOMER, Intca_2070, Intca_0379, Intca_0380, Intca_0378, Intca_0237, Intca_2421, Intca_1913, Intca_0851, Intca_0852, Intca_1103, MetaCyc_GH9U_1120_MONOMER, Intca_1092, MetaCyc_GH9U_1109_MONOMER, Intca_1093, MetaCyc_GH9U_1110_MONOMER, Intca_1095, MetaCyc_GH9U_1108_MONOMER, MetaCyc_GH9U_1240_MONOMER, MetaCyc_GH9U_1505_MONOMER, MetaCyc_GH9U_2187_MONOMER, MetaCyc_GH9U_2295_MONOMER, MetaCyc_GH9U_2393_MONOMER, MetaCyc_GH9U_1112_MONOMER, MetaCyc_GH9U_1113_MONOMER, MetaCyc_GH9U_1107_MONOMER